Cardiolipin Biosynthesis CL(i-13:0/i-24:0/i-13:0/i-22:0) (SMP0060643, PW061593)

Organism: Homo sapiens
Category: Metabolite Pathway / Disease

Description
Cardiolipin (CL) is an important component of the inner mitochondrial membrane where it constitutes about 20% of the total lipid composition. It is essential for the optimal function of numerous enzymes that are involved in mitochondrial energy metabolism. (Wikipedia) Cardiolipin biosynthesis occurs mainly in the mitochondria, but there also exists an alternative synthesis route for CDP-diacylglycerol that takes place in the endoplasmic reticulum. This second route may supplement this pathway. All membrane-localized enzymes are coloured dark green in the image. First, dihydroxyacetone phosphate (or glycerone phosphate) from glycolysis is used by the cytosolic enzyme glycerol-3-phosphate dehydrogenase [NAD(+)] to synthesize sn-glycerol 3-phosphate. Second, the mitochondrial outer membrane enzyme glycerol-3-phosphate acyltransferase esterifies an acyl-group to the sn-1 position of sn-glycerol 3-phosphate to form 1-acyl-sn-glycerol 3-phosphate (lysophosphatidic acid or LPA). Third, the enzyme 1-acyl-sn-glycerol-3-phosphate acyltransferase converts LPA into phosphatidic acid (PA or 1,2-diacyl-sn-glycerol 3-phosphate) by esterifying an acyl-group to the sn-2 position of the glycerol backbone. PA is then transferred to the inner mitochondrial membrane to continue cardiolipin synthesis. Fourth, magnesium-dependent phosphatidate cytidylyltransferase catalyzes the conversion of PA into CDP-diacylglycerol. Fifth, CDP-diacylglycerol--glycerol-3-phosphate 3-phosphatidyltransferase synthesizes phosphatidylglycerophosphate (PGP). Sixth, phosphatidylglycerophosphatase and protein-tyrosine phosphatase dephosphorylates PGP to form phosphatidylglycerol (PG). Last, cardiolipin synthase catalyzes the synthesis of cardiolipin by transferring a phosphatidyl group from a second CDP-diacylglycerol to PG. It requires a divalent metal cation cofactor. Newly synthesized cardiolipins undergo remodeling, a process carried out by the enzyme tafazzin. A mutated tafazzin gene disrupts this post-synthetic remodeling and causes Barth syndrome (BTHS), an X-linked human disease (PMID: 16973164). BTHS patients seem to lack acyl specificity and consequently, many potential cardiolipin species can exist (PMID: 16226238).

Reactions
1. NADH + Dihydroxyacetone phosphate + Hydrogen Ion => NAD + Glycerol 3-phosphate; catalysed by Glycerol-3-phosphate dehydrogenase [NAD(+)], cytoplasmic (GPD1)
2. Isotridecanoyl-CoA + Glycerol 3-phosphate => Coenzyme A + LPA(i-13:0/0:0); catalysed by Glycerol-3-phosphate acyltransferase 1, mitochondrial (GPAM)
3. Isotetracosanoyl-CoA + LPA(i-13:0/0:0) => Coenzyme A + PA(i-13:0/i-24:0); catalysed by 1-acyl-sn-glycerol-3-phosphate acyltransferase epsilon (AGPAT5)
4. Cytidine triphosphate + PA(i-13:0/i-24:0) => CDP-DG(i-13:0/i-24:0) + Pyrophosphate; catalysed by Phosphatidate cytidylyltransferase 2 (CDS2); EC 2.7.7.41
5. CDP-DG(i-13:0/i-24:0) + Glycerol 3-phosphate => Cytidine monophosphate + PGP(i-13:0/i-24:0); catalysed by CDP-diacylglycerol--glycerol-3-phosphate 3-phosphatidyltransferase, mitochondrial (PGS1); EC 2.7.8.5
6. Water + PGP(i-13:0/i-24:0) => PG(i-13:0/i-24:0) + Phosphate; catalysed by Phosphatidylglycerophosphatase and protein-tyrosine phosphatase 1 (PTPMT1)
7. CDP-DG(i-13:0/i-22:0) + PG(i-13:0/i-24:0) => Cytidine monophosphate + CL(i-13:0/i-24:0/i-13:0/i-22:0); catalysed by Cardiolipin synthase (CRLS1)

Linked pathways
Glycolysis via Dihydroxyacetone phosphate

Proteins
Phosphatidate cytidylyltransferase 2 (CDS2, O95674); Cardiolipin synthase (CRLS1, Q9UJA2); CDP-diacylglycerol--glycerol-3-phosphate 3-phosphatidyltransferase, mitochondrial (PGS1, Q32NB8); Glycerol-3-phosphate acyltransferase 1, mitochondrial (GPAM, Q9HCL2); Glycerol-3-phosphate dehydrogenase [NAD(+)], cytoplasmic (GPD1, P21695); Phosphatidylglycerophosphatase and protein-tyrosine phosphatase 1 (PTPMT1, Q8WUK0); 1-acyl-sn-glycerol-3-phosphate acyltransferase epsilon (AGPAT5, Q9NUQ2)

Metabolites
CDP-DG(i-13:0/i-22:0); CDP-DG(i-13:0/i-24:0); CL(i-13:0/i-24:0/i-13:0/i-22:0); Coenzyme A; Cytidine monophosphate; Cytidine triphosphate; Dihydroxyacetone phosphate; Glycerol 3-phosphate; Hydrogen Ion; Isotetracosanoyl-CoA; Isotridecanoyl-CoA; LPA(i-13:0/0:0); NAD; NADH; PA(i-13:0/i-24:0); PG(i-13:0/i-24:0); PGP(i-13:0/i-24:0); Phosphate; Pyrophosphate; Water

References
PMID 16678169, PMID 21173190, PMID 22409430, PMID 18238778, PMID 16460752, PMID 24549054, PMID 7772607, PMID 14702039, PMID 17974005